Glycolysis / Gluconeogenesis in Saccharomyces cerevisiae S288C
Subsystem of Results_151006_Aerobic_0.25_iMM904_NADcorrected_1127_FTHFLm_g_m_n_c (tlawrence3/Tasmanian-Devil), a genome-scale metabolic model of Saccharomyces cerevisiae S288C. It holds 13 reactions and 24 genes.
The model file names no subsystems; reactions are grouped by the subsystem or pathway that their identifiers have in BiGG, VMH, KEGG or MetaCyc, so a group may be only a fragment of its pathway.

1. Aldehyde dehydrogenase  acetylaldehyde  NAD   mitochondrial, EC 1.2.1.3, 1.2.1.5
   Acetaldehyde => Acetate  (mitochondrion)
   Genes: ALD4

2. Enolase, EC 4.2.1.11
   D Glycerate 2 phosphate <=> Phosphoenolpyruvate  (cytosol)
   Genes: ERR2 or ENO1 or ENO2 or ERR1 or ERR3

3. Pyruvate kinase, EC 2.7.1.40
   Phosphoenolpyruvate => Pyruvate  (cytosol)
   Genes: CDC19 or PYK2

4. Glucose 6 phosphate isomerase, EC 5.3.1.9
   beta D glucose 6 phosphate <=> D Fructose 6 phosphate  (cytosol)
   Genes: PGI1

5. Phosphofructokinase, EC 2.7.1.11
   D Fructose 6 phosphate => D Fructose 1 6 bisphosphate  (cytosol)
   Genes: PFK1 and PFK2

6. Fructose-bisphosphate aldolase, EC 4.1.2.13
   D Fructose 1 6 bisphosphate <=> Dihydroxyacetone_phosphate + Glyceraldehyde 3 phosphate  (cytosol)
   Genes: FBA1

7. Triose-phosphate isomerase, EC 5.3.1.1
   Dihydroxyacetone_phosphate <=> Glyceraldehyde 3 phosphate  (cytosol)
   Genes: TPI1

8. Glyceraldehyde-3-phosphate dehydrogenase, EC 1.2.1.12, 1.2.1.59
   Glyceraldehyde 3 phosphate <=> 3 Phospho D glyceroyl phosphate  (cytosol)
   Genes: TDH1 or TDH2 or TDH3

9. Phosphoglycerate kinase, EC 2.7.2.3
   3 Phospho D glycerate <=> 3 Phospho D glyceroyl phosphate  (cytosol)
   Genes: PGK1

10. Glucose-6-phosphate isomerase, EC 5.3.1.9
   D Glucose 6 phosphate <=> D Fructose 6 phosphate  (cytosol)
   Genes: PGI1

11. Hexokinase (D-glucose:ATP), EC 2.7.1.1, 2.7.1.2
   D_Glucose => D Glucose 6 phosphate  (cytosol)
   Genes: HXK1 or HXK2 or GLK1

12. Malate dehydrogenase  peroxisomal, EC 1.1.1.299, 1.1.1.37
   L_Malate <=> Oxaloacetate  (peroxisome)
   Genes: MDH3

13. Phosphoglycerate mutase, EC 5.4.2.1, 5.4.2.11, 5.4.2.12
   D Glycerate 2 phosphate <=> 3 Phospho D glycerate  (cytosol)
   Genes: GPM1 or GPM2 or GPM3